One subsystem of iNJ661_biomass9_plus_vitamins_0.052 (SBRG/MetPath), a genome-scale metabolic model of Mycobacterium tuberculosis H37Rv: 17 reactions and 22 genes.

- L Arginine + H -> Agmatine + CO2 in the cytosol. arginine decarboxylase (EC 4.1.1.19), encoded by Rv2531c.
- Agmatine + H2O -> Putrescine + Urea in the cytosol. agmatinase (EC 3.5.3.11), no gene assigned.
- D Glutamate <-> L Glutamate in the cytosol. glutamate racemase (EC 5.1.1.3), encoded by murI.
- 2 Oxoglutarate + L Aspartate <-> L Glutamate + Oxaloacetate in the cytosol. aspartate transaminase (EC 2.6.1.1), encoded by aspB or aspC.
- D Fructose 6 phosphate + L Glutamine <-> D Glucosamine 6 phosphate + L Glutamate in the cytosol. Glutamine fructose 6 phosphate transaminase (EC 2.6.1.16), encoded by glmS.
- ATP + L Glutamate + Ammonium -> ADP + L Glutamine + H + Phosphate in the cytosol. glutamine synthetase (EC 6.3.1.2), encoded by glnA3 and glnA1 and glnA2 and glnA4.
- 2 Oxoglutarate + L Glutamine + H + Nicotinamide adenine dinucleotide phosphate reduced -> 2 L Glutamate + Nicotinamide adenine dinucleotide phosphate in the cytosol. glutamate synthase NADPH (EC 1.4.1.13), encoded by gltD and gltB.
- ATP + L Cysteine + L Glutamate -> ADP + gamma L Glutamyl L cysteine + H + Phosphate in the cytosol. gamma glutamylcysteine synthetase (EC 6.3.2.2), encoded by gshA.
- L Glutamate + H -> 4 Aminobutanoate + CO2 in the cytosol. Glutamate Decarboxylase (EC 4.1.1.15), encoded by gadB.
- 4 Aminobutanoate + 2 Oxoglutarate -> L Glutamate + Succinic semialdehyde in the cytosol. 4 aminobutyrate transaminase (EC 2.6.1.19), encoded by gabT or lat.
- L Glutamate + H2O + Nicotinamide adenine dinucleotide <-> 2 Oxoglutarate + H + Nicotinamide adenine dinucleotide reduced + Ammonium in the cytosol. glutamate dehydrogenase NAD (EC 1.4.1.2), encoded by gdh.
- 5 Oxoproline + ATP + 2 H2O <-> ADP + L Glutamate + H + Phosphate in the cytosol. 5 Oxoproline amidohydrolase ATP hydrolysing (EC 3.5.2.9), encoded by oplA.
- H2O + Nicotinamide adenine dinucleotide + Succinic semialdehyde -> 2 H + Nicotinamide adenine dinucleotide reduced + Succinate in the cytosol. succinate semialdehyde dehydrogenase NAD (EC 1.2.1.24), encoded by gabD1 and gabD2.
- H2O + Nicotinamide adenine dinucleotide phosphate + Succinic semialdehyde -> 2 H + Nicotinamide adenine dinucleotide phosphate reduced + Succinate in the cytosol. succinate semialdehyde dehydrogenase NADP (EC 1.2.1.16), encoded by gabD1 or gabD2 or (gabD1 and gabD2).
- ATP + Deamino NAD + L Glutamine + H2O -> AMP + L Glutamate + H + Nicotinamide adenine dinucleotide + Diphosphate in the cytosol. NAD synthase glutamine hydrolysing (EC 6.3.5.1), encoded by nadE.
- Oxidized glutathione + H + Nicotinamide adenine dinucleotide phosphate reduced <-> 2 Reduced glutathione + Nicotinamide adenine dinucleotide phosphate in the cytosol. glutathione oxidoreductase (EC 1.8.1.7), encoded by mtr.
- 1 Pyrroline 5 carboxylate + 2 H2O + Nicotinamide adenine dinucleotide -> L Glutamate + H + Nicotinamide adenine dinucleotide reduced in the cytosol. 1 pyrroline 5 carboxylate dehydrogenase (EC 1.5.1.12), encoded by rocA or rocA or rocA or rocA.

Subsystem: Glutamate Metabolism